Pathway: Biosynthesis of secondary metabolites - Eutrema salsugineum (saltwater cress) (part 6 of 7)
KEGG pathway eus01110
Organism: Eutrema salsugineum (saltwater cress) (Eukaryotes > Plants > Eudicots > Mustard family)
Genes are placed on KEGG's reference pathway by orthology. The organism may not use every step.

## Further reactions
  4-Hydroxy-3-polyprenylbenzoate <=> 3,4-Dihydroxy-5-polyprenylbenzoate. 4-Hydroxy-3-polyprenylbenzoate + 2 Reduced [2Fe-2S] ferredoxin + Oxygen + 2 H+ <=> 3,4-Dihydroxy-5-polyprenylbenzoate + 2 Oxidized [2Fe-2S] ferredoxin + H2O (R08770, EC 1.14.15.45). Catalysed by 4-hydroxy-3-polyprenylbenzoate 5-hydroxylase / 2-methoxy-6-polyprenylphenol 4-hydroxylase: EUTSA_v10002522mg.
  3,4-Dihydroxy-5-polyprenylbenzoate <=> 3-Methoxy-4-hydroxy-5-polyprenylbenzoate. 3,4-Dihydroxy-5-polyprenylbenzoate + S-Adenosyl-L-methionine <=> 3-Methoxy-4-hydroxy-5-polyprenylbenzoate + S-Adenosyl-L-homocysteine (R08771, EC 2.1.1.114). Catalysed by polyprenyldihydroxybenzoate methyltransferase / 3-demethylubiquinol 3-O-methyltransferase: EUTSA_v10016964mg.
  3-Methoxy-4-hydroxy-5-polyprenylbenzoate <=> 2-Polyprenyl-6-methoxyphenol. 3-Methoxy-4-hydroxy-5-polyprenylbenzoate <=> 2-Polyprenyl-6-methoxyphenol + CO2 (R08772, EC 4.1.1.130). Catalysed by 4-hydroxy-3-methoxy-5-polyprenylbenzoate decarboxylase: EUTSA_v10004874mg.
  2-Polyprenyl-6-methoxyphenol <=> 2-Polyprenyl-6-methoxy-1,4-benzoquinone. 2-Polyprenyl-6-methoxyphenol + Oxygen <=> 2-Polyprenyl-6-methoxy-1,4-benzoquinone + H2O (R08773, EC 1.14.13.-). Catalysed by 4-hydroxy-3-polyprenylbenzoate 5-hydroxylase / 2-methoxy-6-polyprenylphenol 4-hydroxylase: EUTSA_v10002522mg.
  2-Polyprenyl-6-methoxy-1,4-benzoquinone <=> 2-Polyprenyl-3-methyl-6-methoxy-1,4-benzoquinone. 2-Polyprenyl-6-methoxy-1,4-benzoquinone + S-Adenosyl-L-methionine <=> 2-Polyprenyl-3-methyl-6-methoxy-1,4-benzoquinone + S-Adenosyl-L-homocysteine (R08774). Catalysed by 2-methoxy-6-polyprenyl-1,4-benzoquinol methylase: EUTSA_v10014276mg.
  2-Polyprenyl-3-methyl-5-hydroxy-6-methoxy-1,4-benzoquinone <=> Ubiquinone. 2-Polyprenyl-3-methyl-5-hydroxy-6-methoxy-1,4-benzoquinone + S-Adenosyl-L-methionine <=> Ubiquinone + S-Adenosyl-L-homocysteine (R08781, EC 2.1.1.64). Catalysed by polyprenyldihydroxybenzoate methyltransferase / 3-demethylubiquinol 3-O-methyltransferase: EUTSA_v10016964mg.
  Indole-3-acetaldehyde oxime <=> S-(Indolylmethylthiohydroximoyl)-L-cysteine. Indole-3-acetaldehyde oxime + L-Cysteine + NADPH + Oxygen + H+ <=> S-(Indolylmethylthiohydroximoyl)-L-cysteine + NADP+ + 2 H2O (R08168, EC 1.14.14.45). Catalysed by aromatic aldoxime N-monooxygenase: EUTSA_v10004064mg.
  S-(Indolylmethylthiohydroximoyl)-L-cysteine <=> Indolylmethylthiohydroximate. S-(Indolylmethylthiohydroximoyl)-L-cysteine + H2O <=> Indolylmethylthiohydroximate + Pyruvate + Ammonia (R08170, EC 4.4.1.-). Catalysed by S-alkyl-thiohydroximate lyase SUR1: EUTSA_v10001981mg.
  D-Fructose 6-phosphate <=> D-Fructose 1,6-bisphosphate. ATP + D-Fructose 6-phosphate <=> ADP + D-Fructose 1,6-bisphosphate (R00756, EC 2.7.1.11). Catalysed by 6-phosphofructokinase 1: EUTSA_v10000117mg, EUTSA_v10000886mg, EUTSA_v10003971mg, EUTSA_v10013372mg, EUTSA_v10024824mg, EUTSA_v10024871mg, EUTSA_v10025029mg, EUTSA_v10025143mg.
  D-Fructose 1,6-bisphosphate <=> Glycerone phosphate + D-Glyceraldehyde 3-phosphate (R01068, EC 4.1.2.13). Catalysed by fructose-bisphosphate aldolase, class I: EUTSA_v10000191mg, EUTSA_v10000915mg, EUTSA_v10010492mg, EUTSA_v10013921mg, EUTSA_v10016856mg, EUTSA_v10025379mg, EUTSA_v10025556mg.
  D-Glyceraldehyde 3-phosphate <=> Glycerone phosphate (R01015, EC 5.3.1.1). Catalysed by triosephosphate isomerase (TIM): EUTSA_v10000249mg, EUTSA_v10010654mg.
  D-Glyceraldehyde 3-phosphate <=> 3-Phospho-D-glyceroyl phosphate. D-Glyceraldehyde 3-phosphate + Orthophosphate + NAD+ <=> 3-Phospho-D-glyceroyl phosphate + NADH + H+ (R01061, EC 1.2.1.12). Catalysed by glyceraldehyde 3-phosphate dehydrogenase (phosphorylating): EUTSA_v10007716mg, EUTSA_v10008131mg, EUTSA_v10018604mg, EUTSA_v10021083mg.
  D-Glyceraldehyde 3-phosphate + D-Fructose 6-phosphate <=> D-Erythrose 4-phosphate + D-Xylulose 5-phosphate. D-Fructose 6-phosphate + D-Glyceraldehyde 3-phosphate <=> D-Erythrose 4-phosphate + D-Xylulose 5-phosphate (R01067, EC 2.2.1.1). Catalysed by transketolase: EUTSA_v10001334mg, EUTSA_v100058921m, EUTSA_v10006511mg.
  D-Glyceraldehyde 3-phosphate + Sedoheptulose 7-phosphate <=> D-Xylulose 5-phosphate + D-Ribose 5-phosphate. Sedoheptulose 7-phosphate + D-Glyceraldehyde 3-phosphate <=> D-Ribose 5-phosphate + D-Xylulose 5-phosphate (R01641, EC 2.2.1.1). Catalysed by transketolase: EUTSA_v10001334mg, EUTSA_v100058921m, EUTSA_v10006511mg.
  D-Ribose 5-phosphate <=> 5-Phospho-alpha-D-ribose 1-diphosphate. ATP + D-Ribose 5-phosphate <=> AMP + 5-Phospho-alpha-D-ribose 1-diphosphate (R01049, EC 2.7.6.1). Catalysed by ribose-phosphate pyrophosphokinase: EUTSA_v10001479mg, EUTSA_v10007797mg, EUTSA_v10016745mg.
  D-Ribose 5-phosphate <=> D-Ribulose 5-phosphate (R01056, EC 5.3.1.6). Catalysed by ribose 5-phosphate isomerase A: EUTSA_v10000979mg, EUTSA_v10000998mg, EUTSA_v10004764mg, EUTSA_v10019520mg, EUTSA_v10021298mg.
  D-Glyceraldehyde 3-phosphate + Sedoheptulose 7-phosphate <=> D-Erythrose 4-phosphate + D-Fructose 6-phosphate. Sedoheptulose 7-phosphate + D-Glyceraldehyde 3-phosphate <=> D-Erythrose 4-phosphate + D-Fructose 6-phosphate (R08575, EC 2.2.1.2). Catalysed by transaldolase: EUTSA_v10007790mg, EUTSA_v10013572mg.
  D-Fructose 6-phosphate <=> D-Fructose 1,6-bisphosphate. D-Fructose 1,6-bisphosphate + H2O <=> D-Fructose 6-phosphate + Orthophosphate (R00762, EC 3.1.3.11). Catalysed by fructose-1,6-bisphosphatase I: EUTSA_v10004325mg, EUTSA_v10010414mg, EUTSA_v10011631mg.
  D-Fructose 6-phosphate <=> D-Fructose 1,6-bisphosphate. Diphosphate + D-Fructose 6-phosphate <=> Orthophosphate + D-Fructose 1,6-bisphosphate (R00764, EC 2.7.1.90). Catalysed by diphosphate-dependent phosphofructokinase: EUTSA_v10007087mg, EUTSA_v10007237mg, EUTSA_v10018291mg, EUTSA_v10028543mg.
  2-Oxoadipate <=> Glutaryl-CoA. 2-Oxoadipate + CoA + NAD+ <=> Glutaryl-CoA + CO2 + NADH + H+ (R01933, EC 1.2.1.-). Catalysed by dihydrolipoyl dehydrogenase: EUTSA_v10011408mg, EUTSA_v10020389mg, EUTSA_v10020551mg, EUTSA_v10024608mg; 2-oxoglutarate dehydrogenase E2 component (dihydrolipoamide succinyltransferase): EUTSA_v10007517mg, EUTSA_v10013473mg, EUTSA_v10025546mg.
  L-2-Aminoadipate 6-semialdehyde <=> N6-(L-1,3-Dicarboxypropyl)-L-lysine. N6-(L-1,3-Dicarboxypropyl)-L-lysine + NAD+ + H2O <=> L-Glutamate + L-2-Aminoadipate 6-semialdehyde + NADH + H+ (R02313, EC 1.5.1.9). Catalysed by alpha-aminoadipic semialdehyde synthase: EUTSA_v10024287mg.
  N6-(L-1,3-Dicarboxypropyl)-L-lysine <=> L-Lysine. N6-(L-1,3-Dicarboxypropyl)-L-lysine + NADP+ + H2O <=> L-Lysine + 2-Oxoglutarate + NADPH + H+ (R00716, EC 1.5.1.8). Catalysed by alpha-aminoadipic semialdehyde synthase: EUTSA_v10024287mg.
  L-2-Aminoadipate <=> L-2-Aminoadipate 6-semialdehyde. L-2-Aminoadipate 6-semialdehyde + NAD+ + H2O <=> L-2-Aminoadipate + NADH + H+ (R03102, EC 1.2.1.31). Catalysed by aldehyde dehydrogenase family 7 member A1: EUTSA_v10011405mg.
  L-2-Aminoadipate <=> L-2-Aminoadipate 6-semialdehyde. L-2-Aminoadipate 6-semialdehyde + NADP+ + H2O <=> L-2-Aminoadipate + NADPH + H+ (R03103, EC 1.2.1.31). Catalysed by aldehyde dehydrogenase family 7 member A1: EUTSA_v10011405mg.
  Indole <=> L-Tryptophan. L-Serine + Indole <=> L-Tryptophan + H2O (R00674, EC 4.2.1.20). Catalysed by tryptophan synthase alpha chain: EUTSA_v10010558mg, EUTSA_v10028877mg; tryptophan synthase beta chain: EUTSA_v10009923mg, EUTSA_v10013439mg, EUTSA_v10025097mg; tryptophan synthase beta chain: EUTSA_v10027732mg.
  S-Adenosyl-L-methionine <=> S-Adenosylmethioninamine. S-Adenosyl-L-methionine + H+ <=> S-Adenosylmethioninamine + CO2 (R00178, EC 4.1.1.50). Catalysed by S-adenosylmethionine decarboxylase: EUTSA_v10004463mg, EUTSA_v10013987mg, EUTSA_v10015260mg, EUTSA_v10022357mg.
  Gibberellin A9 <=> Gibberellin A51. Gibberellin A9 + 2-Oxoglutarate + Oxygen <=> Gibberellin A51 + Succinate + CO2 (R06337, EC 1.14.11.13). Catalysed by gibberellin 2beta-dioxygenase: EUTSA_v10008120mg, EUTSA_v10008179mg, EUTSA_v10010903mg, EUTSA_v10012193mg, EUTSA_v10012337mg, EUTSA_v10015470mg, EUTSA_v10017806mg, EUTSA_v10018871mg, EUTSA_v10021102mg, EUTSA_v10027367mg.
  Gibberellin A51 <=> Gibberellin A51-catabolite (R06343, EC 1.14.11.13). Catalysed by gibberellin 2beta-dioxygenase: EUTSA_v10008120mg, EUTSA_v10008179mg, EUTSA_v10010903mg, EUTSA_v10012193mg, EUTSA_v10012337mg, EUTSA_v10015470mg, EUTSA_v10017806mg, EUTSA_v10018871mg, EUTSA_v10021102mg, EUTSA_v10027367mg.
  L-Arginine <=> Urea + L-Ornithine. L-Arginine + H2O <=> L-Ornithine + Urea (R00551, EC 3.5.3.1). Catalysed by arginase: EUTSA_v10028793mg.
  L-Arginine <=> Agmatine. L-Arginine <=> Agmatine + CO2 (R00566, EC 4.1.1.19). Catalysed by arginine decarboxylase: EUTSA_v10022578mg, EUTSA_v10024529mg.
  Agmatine <=> N-Carbamoylputrescine. Agmatine + H2O <=> N-Carbamoylputrescine + Ammonia (R01416, EC 3.5.3.12). Catalysed by agmatine deiminase: EUTSA_v10013807mg.
  Isocitrate <=> 2-Oxoglutarate. Isocitrate + NAD+ <=> 2-Oxoglutarate + CO2 + NADH + H+ (R00709, EC 1.1.1.41). Catalysed by isocitrate dehydrogenase (NAD+): EUTSA_v10009866mg, EUTSA_v10013851mg, EUTSA_v10020958mg, EUTSA_v10022743mg, EUTSA_v10025418mg, EUTSA_v10025508mg.
  Isocitrate <=> Oxalosuccinate. Isocitrate + NADP+ <=> Oxalosuccinate + NADPH + H+ (R01899, EC 1.1.1.42). Catalysed by isocitrate dehydrogenase: EUTSA_v10012325mg, EUTSA_v10013384mg, EUTSA_v10018635mg.
  Oxalosuccinate <=> 2-Oxoglutarate. Oxalosuccinate <=> 2-Oxoglutarate + CO2 (R00268, EC 1.1.1.42). Catalysed by isocitrate dehydrogenase: EUTSA_v10012325mg, EUTSA_v10013384mg, EUTSA_v10018635mg.
  (S)-Malate <=> Fumarate. (S)-Malate <=> Fumarate + H2O (R01082, EC 4.2.1.2). Catalysed by fumarate hydratase, class II: EUTSA_v10001422mg.
  D-Glucose 1-phosphate <=> ADP-glucose. ADP-glucose + H2O <=> AMP + D-Glucose 1-phosphate (R00951, EC 3.6.1.21). Catalysed by ADP-sugar diphosphatase: EUTSA_v10028825mg.
  D-Glucose 1-phosphate <=> alpha-D-Glucose 6-phosphate (R00959, EC 5.4.2.2). Catalysed by phosphoglucomutase: EUTSA_v10007178mg, EUTSA_v10012968mg, EUTSA_v10018328mg.
  alpha-D-Glucose 6-phosphate <=> beta-D-Glucose 6-phosphate (R02739, EC 5.1.3.15, 5.3.1.9). Catalysed by glucose-6-phosphate 1-epimerase: EUTSA_v10004652mg, EUTSA_v10006104mg, EUTSA_v10014164mg, EUTSA_v10014200mg, EUTSA_v10021199mg, EUTSA_v10025755mg, EUTSA_v10025817mg, EUTSA_v10026020mg; glucose-6-phosphate isomerase: EUTSA_v10003173mg, EUTSA_v10024695mg.
  beta-D-Glucose 6-phosphate <=> D-Glucono-1,5-lactone 6-phosphate. beta-D-Glucose 6-phosphate + NADP+ <=> D-Glucono-1,5-lactone 6-phosphate + NADPH + H+ (R02736, EC 1.1.1.363, 1.1.1.49). Catalysed by glucose-6-phosphate 1-dehydrogenase: EUTSA_v10003851mg, EUTSA_v10004014mg, EUTSA_v10007053mg, EUTSA_v10007147mg, EUTSA_v10013032mg, EUTSA_v10027727mg.
  D-Glucono-1,5-lactone 6-phosphate <=> 6-Phospho-D-gluconate. D-Glucono-1,5-lactone 6-phosphate + H2O <=> 6-Phospho-D-gluconate (R02035, EC 3.1.1.31). Catalysed by 6-phosphogluconolactonase: EUTSA_v10003261mg, EUTSA_v10004579mg, EUTSA_v10004809mg, EUTSA_v10008475mg, EUTSA_v10010648mg.
  6-Phospho-D-gluconate <=> D-Ribulose 5-phosphate. 6-Phospho-D-gluconate + NADP+ <=> D-Ribulose 5-phosphate + CO2 + NADPH + H+ (R01528, EC 1.1.1.44). Catalysed by 6-phosphogluconate dehydrogenase: EUTSA_v10020604mg, EUTSA_v10023427mg, EUTSA_v10023511mg.
  6-Phospho-D-gluconate <=> D-Ribulose 5-phosphate. 6-Phospho-D-gluconate + NAD+ <=> D-Ribulose 5-phosphate + CO2 + NADH + H+ (R10221, EC 1.1.1.343). Catalysed by 6-phosphogluconate dehydrogenase: EUTSA_v10020604mg, EUTSA_v10023427mg, EUTSA_v10023511mg.
  beta-D-Glucose 6-phosphate <=> D-Glucono-1,5-lactone 6-phosphate. beta-D-Glucose 6-phosphate + NAD+ <=> D-Glucono-1,5-lactone 6-phosphate + NADH + H+ (R10907, EC 1.1.1.363). Catalysed by glucose-6-phosphate 1-dehydrogenase: EUTSA_v10003851mg, EUTSA_v10004014mg, EUTSA_v10007053mg, EUTSA_v10007147mg, EUTSA_v10013032mg, EUTSA_v10027727mg.
  alpha-D-Glucose 6-phosphate <=> beta-D-Fructose 6-phosphate (R02740, EC 5.3.1.9). Catalysed by glucose-6-phosphate isomerase: EUTSA_v10003173mg, EUTSA_v10024695mg.
  alpha-D-Glucose 6-phosphate <=> D-Fructose 6-phosphate (R13199, EC 5.3.1.9). Catalysed by glucose-6-phosphate isomerase: EUTSA_v10003173mg, EUTSA_v10024695mg.
  D-Glucose 1-phosphate <=> D-Glucose 6-phosphate (R08639, EC 5.4.2.2). Catalysed by phosphoglucomutase: EUTSA_v10007178mg, EUTSA_v10012968mg, EUTSA_v10018328mg.
  D-Glucose 6-phosphate <=> D-Glucose. ATP + D-Glucose <=> ADP + D-Glucose 6-phosphate (R00299, EC 2.7.1.1). Catalysed by hexokinase: EUTSA_v10001968mg, EUTSA_v10011415mg, EUTSA_v10011426mg, EUTSA_v10020562mg, EUTSA_v10027262mg.
  D-Gluconic acid <=> 6-Phospho-D-gluconate. ATP + D-Gluconic acid <=> ADP + 6-Phospho-D-gluconate (R01737, EC 2.7.1.12). Catalysed by gluconokinase: EUTSA_v10022876mg.
  D-Glucose 6-phosphate <=> D-Fructose 6-phosphate (R00771, EC 5.3.1.9). Catalysed by glucose-6-phosphate isomerase: EUTSA_v10003173mg, EUTSA_v10024695mg.
  D-Glucose 6-phosphate <=> 1D-myo-Inositol 3-phosphate (R07324, EC 5.5.1.4). Catalysed by myo-inositol-1-phosphate synthase: EUTSA_v10000134mg, EUTSA_v10015635mg, EUTSA_v10025200mg.
  1D-myo-Inositol 3-phosphate <=> myo-Inositol. 1D-myo-Inositol 3-phosphate + H2O <=> myo-Inositol + Orthophosphate (R01187, EC 3.1.3.25). Catalysed by myo-inositol-1(or 4)-monophosphatase: EUTSA_v10007962mg, EUTSA_v10009483mg; inositol-phosphate phosphatase / L-galactose 1-phosphate phosphatase: EUTSA_v10021317mg; inositol-phosphate phosphatase / L-galactose 1-phosphate phosphatase / histidinol-phosphatase: EUTSA_v10025644mg.
  1D-myo-Inositol 3-phosphate <=> myo-Inositol. ATP + myo-Inositol <=> ADP + 1D-myo-Inositol 3-phosphate (R07279, EC 2.7.1.64). Catalysed by 1D-myo-inositol 3-kinase: EUTSA_v10014005mg.
  Starch <=> D-Glucose 1-phosphate. Starch + Orthophosphate <=> Amylose + D-Glucose 1-phosphate (R02111, EC 2.4.1.1). Catalysed by glycogen phosphorylase: EUTSA_v10003599mg, EUTSA_v10010122mg; 4-alpha-glucanotransferase: EUTSA_v10003902mg, EUTSA_v10016195mg.
  Starch <=> Maltose + Dextrin. Starch <=> Dextrin + Maltose (R02112, EC 3.2.1.1, 3.2.1.2). Catalysed by alpha-amylase: EUTSA_v10018099mg, EUTSA_v10018631mg, EUTSA_v10025232mg; beta-amylase: EUTSA_v10001222mg, EUTSA_v10001342mg, EUTSA_v10002460mg, EUTSA_v10016419mg, EUTSA_v10024842mg, EUTSA_v10024989mg, EUTSA_v10028560mg.
  Maltodextrin <=> Maltose. Maltodextrin + H2O <=> Maltose (R11262, EC 3.2.1.1, 3.2.1.2). Catalysed by alpha-amylase: EUTSA_v10018099mg, EUTSA_v10018631mg, EUTSA_v10025232mg; beta-amylase: EUTSA_v10001222mg, EUTSA_v10001342mg, EUTSA_v10002460mg, EUTSA_v10016419mg, EUTSA_v10024842mg, EUTSA_v10024989mg, EUTSA_v10028560mg.
  alpha,alpha-Trehalose <=> D-Glucose. alpha,alpha-Trehalose + H2O <=> 2 D-Glucose (R00010, EC 3.2.1.28). Catalysed by alpha,alpha-trehalase: EUTSA_v10024684mg.
  Naringenin <=> Eriodictyol. Naringenin + [Reduced NADPH---hemoprotein reductase] + Oxygen <=> Eriodictyol + [Oxidized NADPH---hemoprotein reductase] + H2O (R02442, EC 1.14.14.82). Catalysed by flavonoid 3'-monooxygenase: EUTSA_v10013289mg.
  Eriodictyol <=> Taxifolin. Eriodictyol + 2-Oxoglutarate + Oxygen <=> Taxifolin + Succinate + CO2 (R03640, EC 1.14.11.9). Catalysed by naringenin 3-dioxygenase: EUTSA_v10010399mg.
  Taxifolin <=> Quercetin. Taxifolin + 2-Oxoglutarate + Oxygen <=> Quercetin + Succinate + CO2 + H2O (R02160, EC 1.14.20.6). Catalysed by flavonol synthase: EUTSA_v10004662mg, EUTSA_v10004668mg, EUTSA_v10005710mg, EUTSA_v10014054mg, EUTSA_v10028827mg, EUTSA_v10029534mg.
  Quercetin <=> Isoquercitrin. UDP-glucose + Quercetin <=> UDP + Isoquercitrin (R02158, EC 2.4.1.91). Catalysed by flavonol 3-O-glucosyltransferase: EUTSA_v10013472mg.
  Dihydromyricetin <=> Myricetin. Dihydromyricetin + 2-Oxoglutarate + Oxygen <=> Myricetin + Succinate + CO2 + H2O (R06539, EC 1.14.20.6). Catalysed by flavonol synthase: EUTSA_v10004662mg, EUTSA_v10004668mg, EUTSA_v10005710mg, EUTSA_v10014054mg, EUTSA_v10028827mg, EUTSA_v10029534mg.
  Pentahydroxyflavanone <=> Dihydromyricetin. Pentahydroxyflavanone + 2-Oxoglutarate + Oxygen <=> Dihydromyricetin + Succinate + CO2 (R05039, EC 1.14.11.9). Catalysed by naringenin 3-dioxygenase: EUTSA_v10010399mg.
  Apigenin <=> Luteolin. Apigenin + [Reduced NADPH---hemoprotein reductase] + Oxygen <=> Luteolin + [Oxidized NADPH---hemoprotein reductase] + H2O (R06537, EC 1.14.14.82). Catalysed by flavonoid 3'-monooxygenase: EUTSA_v10013289mg.
  O-Succinyl-L-homoserine <=> Succinate + L-Cystathionine. O-Succinyl-L-homoserine + L-Cysteine <=> L-Cystathionine + Succinate (R03260, EC 2.5.1.48). Catalysed by cystathionine gamma-synthase: EUTSA_v10013649mg, EUTSA_v10015332mg, EUTSA_v10020394mg.
  Succinate <=> Succinyl-CoA. GTP + Succinate + CoA <=> GDP + Orthophosphate + Succinyl-CoA (R00432, EC 6.2.1.4). Catalysed by succinyl-CoA synthetase alpha subunit: EUTSA_v10003962mg, EUTSA_v10004347mg, EUTSA_v10013993mg; succinyl-CoA synthetase beta subunit: EUTSA_v10001996mg.
  Succinate <=> Succinyl-CoA. ITP + Succinate + CoA <=> IDP + Orthophosphate + Succinyl-CoA (R00727, EC 6.2.1.4). Catalysed by succinyl-CoA synthetase alpha subunit: EUTSA_v10003962mg, EUTSA_v10004347mg, EUTSA_v10013993mg; succinyl-CoA synthetase beta subunit: EUTSA_v10001996mg.
  Succinate <=> Fumarate. Quinone + Succinate <=> Hydroquinone + Fumarate (R02164, EC 1.3.5.1). Catalysed by succinate dehydrogenase (ubiquinone) flavoprotein subunit: EUTSA_v10003821mg, EUTSA_v10022591mg; succinate dehydrogenase (ubiquinone) iron-sulfur subunit: EUTSA_v10004747mg, EUTSA_v10005495mg, EUTSA_v10027879mg; succinate dehydrogenase (ubiquinone) cytochrome b560 subunit: EUTSA_v10016099mg; succinate dehydrogenase (ubiquinone) subunit 4: EUTSA_v10001774mg.
  O-Phospho-L-homoserine <=> L-Cystathionine. O-Phospho-L-homoserine + L-Cysteine <=> L-Cystathionine + Orthophosphate (R13363, EC 2.5.1.160). Catalysed by plant cystathionine gamma-synthase: EUTSA_v10013649mg, EUTSA_v10015332mg, EUTSA_v10020394mg.
  L-Threonine <=> Glycine. L-Threonine <=> Glycine + Acetaldehyde (R00751, EC 4.1.2.48). Catalysed by threonine aldolase: EUTSA_v10008026mg, EUTSA_v10021036mg.
  L-Threonine <=> 2-Oxobutanoate. L-Threonine <=> 2-Oxobutanoate + Ammonia (R00996, EC 4.3.1.19). Catalysed by threonine dehydratase: EUTSA_v10020316mg.
  Abscisate <=> 8'-Hydroxyabscisate. Abscisate + [Reduced NADPH---hemoprotein reductase] + Oxygen <=> 8'-Hydroxyabscisate + [Oxidized NADPH---hemoprotein reductase] + H2O (R07202, EC 1.14.14.137). Catalysed by (+)-abscisic acid 8'-hydroxylase: EUTSA_v10000876mg, EUTSA_v10016581mg, EUTSA_v10020656mg, EUTSA_v10025059mg.
  Abscisate <=> Abscisic acid glucose ester. Abscisic acid glucose ester + H2O <=> D-Glucose + Abscisate (R09723, EC 3.2.1.175). Catalysed by beta-D-glucopyranosyl abscisate beta-glucosidase: EUTSA_v10011384mg, EUTSA_v10011385mg.
  dTDP-L-rhamnose <=> dTDP-4-oxo-6-deoxy-D-glucose. dTDP-L-rhamnose + NADP+ <=> dTDP-4-oxo-6-deoxy-D-glucose + NADPH + H+ (R08935, EC 1.1.1.-). Catalysed by 3,5-epimerase/4-reductase: EUTSA_v10023613mg.
  Geranyl diphosphate <=> all-trans-Nonaprenyl diphosphate. Geranyl diphosphate + 7 Isopentenyl diphosphate <=> all-trans-Nonaprenyl diphosphate + 7 Diphosphate (R09250, EC 2.5.1.84). Catalysed by all-trans-nonaprenyl-diphosphate synthase: EUTSA_v10007715mg, EUTSA_v10018616mg.
  delta-Carotene <=> epsilon-Carotene (R07840, EC 5.5.1.18). Catalysed by lycopene epsilon-cyclase: EUTSA_v10013234mg.
  beta-Carotene <=> 9-cis-beta-Carotene (R10282, EC 5.2.1.14). Catalysed by beta-carotene isomerase: EUTSA_v10008499mg.
  9-cis-beta-Carotene <=> 9-cis-10'-Apo-beta-carotenal. 9-cis-beta-Carotene + Oxygen <=> 9-cis-10'-Apo-beta-carotenal + beta-Ionone (R10557, EC 1.13.11.68). Catalysed by 9-cis-beta-carotene 9',10'-cleaving dioxygenase: EUTSA_v10001733mg.
  9-cis-10'-Apo-beta-carotenal <=> Carlactone. 9-cis-10'-Apo-beta-carotenal + 2 Oxygen <=> Carlactone + (2E,4E,6E)-7-Hydroxy-4-methylhepta-2,4,6-trienal (R10558, EC 1.13.11.69). Catalysed by carlactone synthase / all-trans-10'-apo-beta-carotenal 13,14-cleaving dioxygenase: EUTSA_v10024788mg.
  Links Echinenone and 3'-Hydroxyechinenone. Echinenone + 2 Reduced ferredoxin + H+ + Oxygen <=> 3'-Hydroxyechinenone + 2 Oxidized ferredoxin + H2O (R07561, EC 1.14.15.24). Catalysed by beta-carotene 3-hydroxylase: EUTSA_v10014816mg, EUTSA_v10025794mg.
  Links 3'-Hydroxyechinenone and Adonixanthin. 3'-Hydroxyechinenone + 2 Reduced ferredoxin + H+ + Oxygen <=> Adonixanthin + 2 Oxidized ferredoxin + H2O (R07569, EC 1.14.15.24). Catalysed by beta-carotene 3-hydroxylase: EUTSA_v10014816mg, EUTSA_v10025794mg.
  Echinenone <=> 3-Hydroxyechinenone. Echinenone + 2 Reduced ferredoxin + H+ + Oxygen <=> 3-Hydroxyechinenone + 2 Oxidized ferredoxin + H2O (R07562, EC 1.14.15.24). Catalysed by beta-carotene 3-hydroxylase: EUTSA_v10014816mg, EUTSA_v10025794mg.
  3-Hydroxyechinenone <=> Adonixanthin. 3-Hydroxyechinenone + 2 Reduced ferredoxin + H+ + Oxygen <=> Adonixanthin + 2 Oxidized ferredoxin + H2O (R07570, EC 1.14.15.24). Catalysed by beta-carotene 3-hydroxylase: EUTSA_v10014816mg, EUTSA_v10025794mg.
  Dihydrokaempferol <=> Taxifolin. Dihydrokaempferol + [Reduced NADPH---hemoprotein reductase] + Oxygen <=> Taxifolin + [Oxidized NADPH---hemoprotein reductase] + H2O (R03124, EC 1.14.14.82). Catalysed by flavonoid 3'-monooxygenase: EUTSA_v10013289mg.
  Dihydrokaempferol <=> Kaempferol. Dihydrokaempferol + 2-Oxoglutarate + Oxygen <=> Kaempferol + Succinate + CO2 + H2O (R03126, EC 1.14.20.6). Catalysed by flavonol synthase: EUTSA_v10004662mg, EUTSA_v10004668mg, EUTSA_v10005710mg, EUTSA_v10014054mg, EUTSA_v10028827mg, EUTSA_v10029534mg.
  Kaempferol <=> Quercetin. Kaempferol + [Reduced NADPH---hemoprotein reductase] + Oxygen <=> Quercetin + [Oxidized NADPH---hemoprotein reductase] + H2O (R06538, EC 1.14.14.82). Catalysed by flavonoid 3'-monooxygenase: EUTSA_v10013289mg.
  Kaempferol <=> Kaempferol 3-O-glucoside. Kaempferol + UDP-glucose <=> Kaempferol 3-O-glucoside + UDP (R06611, EC 2.4.1.91). Catalysed by flavonol 3-O-glucosyltransferase: EUTSA_v10013472mg.
  cis-3,4-Leucopelargonidin <=> Dihydrokaempferol. cis-3,4-Leucopelargonidin + 2-Oxoglutarate + Oxygen <=> Dihydrokaempferol + Succinate + CO2 + H2O (R06540, EC 1.14.20.4). Catalysed by anthocyanidin synthase: EUTSA_v10025559mg.
  Fe-coproporphyrin III <=> Coproporphyrin III. Fe-coproporphyrin III + 2 H+ <=> Coproporphyrin III + Fe2+ (R11329, EC 4.99.1.9). Catalysed by protoporphyrin/coproporphyrin ferrochelatase: EUTSA_v10001248mg, EUTSA_v10004150mg.
  Aminofructose 6-phosphate <=> Iminoerythrose 4-phosphate. Aminofructose 6-phosphate + D-Ribose 5-phosphate <=> Iminoerythrose 4-phosphate + Sedoheptulose 7-phosphate (R06590, EC 2.2.1.1). Catalysed by transketolase: EUTSA_v10001334mg, EUTSA_v100058921m, EUTSA_v10006511mg.
  Cadaverine <=> 5-Aminopentanal. Cadaverine + H2O + Oxygen <=> 5-Aminopentanal + Ammonia + Hydrogen peroxide (R06740, EC 1.4.3.21). Catalysed by primary-amine oxidase: EUTSA_v10006982mg, EUTSA_v10007005mg, EUTSA_v100163160m, EUTSA_v100163161m, EUTSA_v10023306mg, EUTSA_v10024636mg, EUTSA_v10028460mg.
  AMP <=> ADP. ADP + H2O <=> AMP + Orthophosphate (R00122, EC 3.6.1.5). Catalysed by apyrase: EUTSA_v10003943mg, EUTSA_v10007159mg, EUTSA_v10007501mg, EUTSA_v10007616mg, EUTSA_v10007743mg, EUTSA_v10009320mg; apyrase: EUTSA_v10013440mg, EUTSA_v10020649mg.
  AMP <=> ADP. ATP + AMP <=> 2 ADP (R00127, EC 2.7.4.3). Catalysed by adenylate kinase: EUTSA_v10003444mg, EUTSA_v10004711mg, EUTSA_v10004716mg, EUTSA_v10004838mg, EUTSA_v10014224mg, EUTSA_v10016987mg, EUTSA_v10017031mg, EUTSA_v10021323mg; adenylate kinase: EUTSA_v10014819mg.
  AMP <=> IMP. AMP + H2O <=> IMP + Ammonia (R00181, EC 3.5.4.6). Catalysed by AMP deaminase: EUTSA_v10016246mg.
  IMP <=> 1-(5'-Phosphoribosyl)-5-formamido-4-imidazolecarboxamide. IMP + H2O <=> 1-(5'-Phosphoribosyl)-5-formamido-4-imidazolecarboxamide (R01127, EC 3.5.4.10). Catalysed by phosphoribosylaminoimidazolecarboxamide formyltransferase / IMP cyclohydrolase: EUTSA_v10016407mg.
  IMP <=> Xanthosine 5'-phosphate. IMP + NAD+ + H2O <=> Xanthosine 5'-phosphate + NADH + H+ (R01130, EC 1.1.1.205). Catalysed by IMP dehydrogenase: EUTSA_v10007432mg, EUTSA_v10018438mg.
  Xanthosine 5'-phosphate <=> Xanthine. Xanthosine 5'-phosphate + Diphosphate <=> Xanthine + 5-Phospho-alpha-D-ribose 1-diphosphate (R02142, EC 2.4.2.8). Catalysed by hypoxanthine phosphoribosyltransferase: EUTSA_v10019190mg.
  Xanthosine 5'-phosphate <=> Xanthosine. Xanthosine 5'-phosphate + H2O <=> Xanthosine + Orthophosphate (R02719, EC 3.1.3.5). Catalysed by 5'/3'-nucleotidase: EUTSA_v10018692mg, EUTSA_v10025783mg.
  L-Asparagine <=> L-Aspartate. L-Asparagine + H2O <=> L-Aspartate + Ammonia (R00485, EC 3.5.1.1). Catalysed by L-asparaginase / beta-aspartyl-peptidase: EUTSA_v10014145mg, EUTSA_v10021131mg.
  Sulfate <=> Adenylyl sulfate. ATP + Sulfate <=> Diphosphate + Adenylyl sulfate (R00529, EC 2.7.7.4). Catalysed by 3'-phosphoadenosine 5'-phosphosulfate synthase: EUTSA_v10003175mg, EUTSA_v10007448mg, EUTSA_v10020675mg, EUTSA_v10025125mg.
  L-Asparagine <=> L-Aspartate. ATP + L-Aspartate + L-Glutamine + H2O <=> AMP + Diphosphate + L-Asparagine + L-Glutamate (R00578, EC 6.3.5.4). Catalysed by asparagine synthase (glutamine-hydrolysing): EUTSA_v10003890mg, EUTSA_v10010235mg, EUTSA_v10013088mg.
  N-Acetylornithine <=> L-Ornithine. N-Acetylornithine + H2O <=> Acetate + L-Ornithine (R00669, EC 3.5.1.14, 3.5.1.16). Catalysed by acetylornithine deacetylase: EUTSA_v10025214mg; aminoacylase: EUTSA_v10011489mg, EUTSA_v10012140mg, EUTSA_v10016717mg, EUTSA_v10025205mg.
  (S)-Lactate <=> Pyruvate. (S)-Lactate + NAD+ <=> Pyruvate + NADH + H+ (R00703, EC 1.1.1.27). Catalysed by L-lactate dehydrogenase: EUTSA_v10025435mg, EUTSA_v10025596mg.
  Ethanol <=> Acetaldehyde. Ethanol + NADP+ <=> Acetaldehyde + NADPH + H+ (R00746, EC 1.1.1.2). Catalysed by alcohol dehydrogenase (NADP+): EUTSA_v10016020mg, EUTSA_v10016967mg.
  Ethanol <=> Acetaldehyde. Ethanol + NAD+ <=> Acetaldehyde + NADH + H+ (R00754, EC 1.1.1.1). Catalysed by alcohol dehydrogenase: EUTSA_v10004400mg, EUTSA_v10007838mg, EUTSA_v10023526mg; S-(hydroxymethyl)glutathione dehydrogenase / alcohol dehydrogenase: EUTSA_v10003230mg, EUTSA_v10007878mg, EUTSA_v10007889mg, EUTSA_v10025421mg, EUTSA_v10028276mg; alcohol dehydrogenase class-P: EUTSA_v10004400mg, EUTSA_v10007838mg, EUTSA_v10023526mg, EUTSA_v10018716mg.
  5-Phosphoribosylamine <=> 5-Phospho-alpha-D-ribose 1-diphosphate. 5-Phosphoribosylamine + Diphosphate + L-Glutamate <=> L-Glutamine + 5-Phospho-alpha-D-ribose 1-diphosphate + H2O (R01072, EC 2.4.2.14). Catalysed by amidophosphoribosyltransferase: EUTSA_v10022626mg, EUTSA_v10024812mg.
  L-Leucine <=> 4-Methyl-2-oxopentanoate. L-Leucine + 2-Oxoglutarate <=> 4-Methyl-2-oxopentanoate + L-Glutamate (R01090, EC 2.6.1.42). Catalysed by branched-chain amino acid aminotransferase: EUTSA_v10007897mg, EUTSA_v10007903mg, EUTSA_v10010409mg, EUTSA_v10011586mg, EUTSA_v10011608mg.
  Butanoyl-CoA <=> Crotonoyl-CoA. Butanoyl-CoA + FAD <=> FADH2 + Crotonoyl-CoA (R01175, EC 1.3.3.6, 1.3.8.7). Catalysed by acyl-CoA oxidase: EUTSA_v10003747mg, EUTSA_v10006988mg, EUTSA_v10009440mg, EUTSA_v10010388mg, EUTSA_v10016360mg, EUTSA_v10024621mg; acyl-CoA dehydrogenase: EUTSA_v10020074mg.
  L-Asparagine <=> 3-Cyano-L-alanine. L-Asparagine <=> 3-Cyano-L-alanine + H2O (R01267, EC 3.5.5.4, 4.2.1.65). Catalysed by beta-cyano-L-alanine hydratase/nitrilase: EUTSA_v10013949mg.
  alpha-D-Glucose <=> beta-D-Glucose (R01602, EC 5.1.3.3). Catalysed by aldose 1-epimerase: EUTSA_v10010502mg, EUTSA_v10013324mg, EUTSA_v10021070mg.
  beta-D-Glucose <=> beta-D-Glucose 6-phosphate. ATP + beta-D-Glucose <=> ADP + beta-D-Glucose 6-phosphate (R01600, EC 2.7.1.1). Catalysed by hexokinase: EUTSA_v10001968mg, EUTSA_v10011415mg, EUTSA_v10011426mg, EUTSA_v10020562mg, EUTSA_v10027262mg.
  alpha-D-Glucose <=> alpha-D-Glucose 6-phosphate. ATP + alpha-D-Glucose <=> ADP + alpha-D-Glucose 6-phosphate (R01786, EC 2.7.1.1). Catalysed by hexokinase: EUTSA_v10001968mg, EUTSA_v10011415mg, EUTSA_v10011426mg, EUTSA_v10020562mg, EUTSA_v10027262mg.
  (S)-3-Hydroxybutanoyl-CoA <=> Acetoacetyl-CoA. (S)-3-Hydroxybutanoyl-CoA + NAD+ <=> Acetoacetyl-CoA + NADH + H+ (R01975, EC 1.1.1.35). Catalysed by enoyl-CoA hydratase/3-hydroxyacyl-CoA dehydrogenase: EUTSA_v10020152mg, EUTSA_v10024533mg.
  2-Hexaprenyl-3-methyl-5-hydroxy-6-methoxy-1,4-benzoquinone <=> Ubiquinone-6. 2-Hexaprenyl-3-methyl-5-hydroxy-6-methoxy-1,4-benzoquinone + S-Adenosyl-L-methionine <=> Ubiquinone-6 + S-Adenosyl-L-homocysteine (R02175, EC 2.1.1.64). Catalysed by polyprenyldihydroxybenzoate methyltransferase / 3-demethylubiquinol 3-O-methyltransferase: EUTSA_v10016964mg.
